Metabolic pathways - Escherichia coli O45:K1:H7 S88 (ExPEC) (part 2 of 10)
KEGG pathway ecz01100
Organism: Escherichia coli O45:K1:H7 S88 (ExPEC) (Prokaryotes > Bacteria > Enterobacteria > Escherichia)
Genes are placed on KEGG's reference pathway by orthology. The organism may not use every step.

[De novo purine biosynthesis, PRPP + glutamine => IMP (module M00048, complete in this genome)]
Step 9: 1-(5'-Phosphoribosyl)-5-amino-4-(N-succinocarboxamide)-imidazole <=> 1-(5'-Phosphoribosyl)-5-amino-4-imidazolecarboxamide. 1-(5'-Phosphoribosyl)-5-amino-4-(N-succinocarboxamide)-imidazole <=> Fumarate + 1-(5'-Phosphoribosyl)-5-amino-4-imidazolecarboxamide (R04559, EC 4.3.2.2). Catalysed by adenylosuccinate lyase: purB (ECS88_1146).
Step 10: 1-(5'-Phosphoribosyl)-5-amino-4-imidazolecarboxamide <=> 1-(5'-Phosphoribosyl)-5-formamido-4-imidazolecarboxamide. 10-Formyltetrahydrofolate + 1-(5'-Phosphoribosyl)-5-amino-4-imidazolecarboxamide <=> Tetrahydrofolate + 1-(5'-Phosphoribosyl)-5-formamido-4-imidazolecarboxamide (R04560, EC 2.1.2.3). Catalysed by phosphoribosylaminoimidazolecarboxamide formyltransferase / IMP cyclohydrolase: purH (ECS88_4467).
Step 11: 1-(5'-Phosphoribosyl)-5-formamido-4-imidazolecarboxamide <=> IMP. IMP + H2O <=> 1-(5'-Phosphoribosyl)-5-formamido-4-imidazolecarboxamide (R01127, EC 3.5.4.10). Catalysed by phosphoribosylaminoimidazolecarboxamide formyltransferase / IMP cyclohydrolase: purH.

[Pentose phosphate pathway (Pentose phosphate cycle) (module M00004, complete in this genome)]
Step 1: beta-D-Glucose 6-phosphate <=> D-Glucono-1,5-lactone 6-phosphate. beta-D-Glucose 6-phosphate + NADP+ <=> D-Glucono-1,5-lactone 6-phosphate + NADPH + H+ (R02736, EC 1.1.1.363, 1.1.1.49). Catalysed by glucose-6-phosphate 1-dehydrogenase: zwf (ECS88_1909). Alternatively: beta-D-Glucose 6-phosphate + NAD+ <=> D-Glucono-1,5-lactone 6-phosphate + NADH + H+ (R10907, EC 1.1.1.363). Catalysed by glucose-6-phosphate 1-dehydrogenase: zwf.
Step 2: D-Glucono-1,5-lactone 6-phosphate <=> 6-Phospho-D-gluconate. D-Glucono-1,5-lactone 6-phosphate + H2O <=> 6-Phospho-D-gluconate (R02035, EC 3.1.1.31). Catalysed by 6-phosphogluconolactonase: pgl (ECS88_0783).
Step 3: 6-Phospho-D-gluconate <=> D-Ribulose 5-phosphate. 6-Phospho-D-gluconate + NADP+ <=> D-Ribulose 5-phosphate + CO2 + NADPH + H+ (R01528, EC 1.1.1.44). Catalysed by 6-phosphogluconate dehydrogenase: gnd (ECS88_2128). Alternatively: 6-Phospho-D-gluconate + NAD+ <=> D-Ribulose 5-phosphate + CO2 + NADH + H+ (R10221, EC 1.1.1.343). Catalysed by 6-phosphogluconate dehydrogenase: gnd.
Step 4: D-Ribulose 5-phosphate <=> D-Xylulose 5-phosphate (R01529, EC 5.1.3.1). Catalysed by ribulose-phosphate 3-epimerase: rpe (ECS88_3771).
Step 5: From the product of step 3: D-Ribulose 5-phosphate <=> D-Ribose 5-phosphate. D-Ribose 5-phosphate <=> D-Ribulose 5-phosphate (R01056, EC 5.3.1.6). Catalysed by ribose 5-phosphate isomerase A: rpiA (ECS88_3193); ribose 5-phosphate isomerase B: rpiB (ECS88_4591).
Step 6: D-Ribose 5-phosphate + D-Xylulose 5-phosphate <=> Sedoheptulose 7-phosphate + D-Glyceraldehyde 3-phosphate. Sedoheptulose 7-phosphate + D-Glyceraldehyde 3-phosphate <=> D-Ribose 5-phosphate + D-Xylulose 5-phosphate (R01641, EC 2.2.1.1). Catalysed by transketolase: tktB (ECS88_2644), tktA (ECS88_3217), ECS88_4264.
Step 7: Sedoheptulose 7-phosphate + D-Glyceraldehyde 3-phosphate <=> D-Erythrose 4-phosphate + D-Fructose 6-phosphate (R08575, EC 2.2.1.2). Catalysed by transaldolase: talB (ECS88_0009), talA (ECS88_2643).
Step 8: D-Erythrose 4-phosphate + D-Xylulose 5-phosphate <=> D-Fructose 6-phosphate + D-Glyceraldehyde 3-phosphate. D-Fructose 6-phosphate + D-Glyceraldehyde 3-phosphate <=> D-Erythrose 4-phosphate + D-Xylulose 5-phosphate (R01067, EC 2.2.1.1). Catalysed by transketolase: tktB, tktA, ECS88_4264.
Step 9: D-Fructose 6-phosphate <=> alpha-D-Glucose 6-phosphate. alpha-D-Glucose 6-phosphate <=> D-Fructose 6-phosphate (R13199, EC 5.3.1.9). Catalysed by glucose-6-phosphate isomerase: pgi (ECS88_4498).
Step 10: alpha-D-Glucose 6-phosphate <=> beta-D-Glucose 6-phosphate (R02739, EC 5.1.3.15, 5.3.1.9). Catalysed by glucose-6-phosphate 1-epimerase: yeaD (ECS88_1833); glucose-6-phosphate isomerase: pgi.

[Valine/isoleucine biosynthesis, pyruvate => valine / 2-oxobutanoate => isoleucine (module M00019, complete in this genome)]
Step 1: Pyruvate <=> (S)-2-Acetolactate. (S)-2-Acetolactate + CO2 <=> 2 Pyruvate (R00226, EC 2.2.1.6). Catalysed by acetolactate synthase I/II/III large subunit: ilvI (ECS88_0081), ilvB (ECS88_4096), ilvG (ECS88_4191); acetolactate synthase I/III small subunit: ilvH (ECS88_0082), ilvN (ECS88_4095); acetolactate synthase II small subunit: ilvM (ECS88_4192).
Step 2: (S)-2-Acetolactate <=> 3-Hydroxy-3-methyl-2-oxobutanoic acid (R05071, EC 1.1.1.86). Catalysed by ketol-acid reductoisomerase: ilvC (ECS88_4197).
Step 3: 3-Hydroxy-3-methyl-2-oxobutanoic acid => (R)-2,3-Dihydroxy-3-methylbutanoate. (R)-2,3-Dihydroxy-3-methylbutanoate + NADP+ <=> 3-Hydroxy-3-methyl-2-oxobutanoic acid + NADPH + H+ (R04440, EC 1.1.1.86). Catalysed by ketol-acid reductoisomerase: ilvC.
* Alternative to steps 2-3: (S)-2-Acetolactate => (R)-2,3-Dihydroxy-3-methylbutanoate. (R)-2,3-Dihydroxy-3-methylbutanoate + NADP+ <=> (S)-2-Acetolactate + NADPH + H+ (R04439, EC 1.1.1.86). Catalysed by ketol-acid reductoisomerase: ilvC.
Step 4: (R)-2,3-Dihydroxy-3-methylbutanoate <=> 3-Methyl-2-oxobutanoic acid. (R)-2,3-Dihydroxy-3-methylbutanoate <=> 3-Methyl-2-oxobutanoic acid + H2O (R04441, EC 4.2.1.9). Catalysed by dihydroxy-acid dehydratase: ilvD (ECS88_4194).
Step 5: 3-Methyl-2-oxobutanoic acid <=> L-Valine. L-Valine + 2-Oxoglutarate <=> 3-Methyl-2-oxobutanoic acid + L-Glutamate (R01214, EC 2.6.1.42). Catalysed by branched-chain amino acid aminotransferase: ilvE (ECS88_4193).
Step 6: New starting compound: 2-Oxobutanoate <=> (S)-2-Aceto-2-hydroxybutanoate. Pyruvate + 2-Oxobutanoate <=> (S)-2-Aceto-2-hydroxybutanoate + CO2 (R08648, EC 2.2.1.6). Catalysed by acetolactate synthase I/II/III large subunit: ilvI, ilvB, ilvG; acetolactate synthase I/III small subunit: ilvH, ilvN; acetolactate synthase II small subunit: ilvM.
Step 7: (S)-2-Aceto-2-hydroxybutanoate <=> (R)-3-Hydroxy-3-methyl-2-oxopentanoate (R05069, EC 1.1.1.86). Catalysed by ketol-acid reductoisomerase: ilvC.
Step 8: (R)-3-Hydroxy-3-methyl-2-oxopentanoate => (R)-2,3-Dihydroxy-3-methylpentanoate. (R)-2,3-Dihydroxy-3-methylpentanoate + NADP+ <=> (R)-3-Hydroxy-3-methyl-2-oxopentanoate + NADPH + H+ (R05068, EC 1.1.1.86). Catalysed by ketol-acid reductoisomerase: ilvC.
Step 9: (R)-2,3-Dihydroxy-3-methylpentanoate <=> (S)-3-Methyl-2-oxopentanoic acid. (R)-2,3-Dihydroxy-3-methylpentanoate <=> (S)-3-Methyl-2-oxopentanoic acid + H2O (R05070, EC 4.2.1.9). Catalysed by dihydroxy-acid dehydratase: ilvD.
Step 10: (S)-3-Methyl-2-oxopentanoic acid <=> L-Isoleucine. L-Isoleucine + 2-Oxoglutarate <=> (S)-3-Methyl-2-oxopentanoic acid + L-Glutamate (R02199, EC 2.6.1.42). Catalysed by branched-chain amino acid aminotransferase: ilvE.

[Heme biosynthesis, plants and bacteria, glutamate => heme (module M00121, complete in this genome)]
Step 1: L-Glutamate <=> L-Glutamyl-tRNA(Glu). tRNA(Glu) + L-Glutamate + ATP <=> L-Glutamyl-tRNA(Glu) + Diphosphate + AMP (R05578, EC 6.1.1.17). Catalysed by glutamyl-tRNA synthetase: gltX (ECS88_2592).
Step 2: L-Glutamyl-tRNA(Glu) <=> (S)-4-Amino-5-oxopentanoate. L-Glutamyl-tRNA(Glu) + NADPH + H+ <=> (S)-4-Amino-5-oxopentanoate + tRNA(Glu) + NADP+ (R04109, EC 1.2.1.70). Catalysed by glutamyl-tRNA reductase: hemA (ECS88_1278).
Step 3: (S)-4-Amino-5-oxopentanoate <=> 5-Aminolevulinate. 5-Aminolevulinate <=> (S)-4-Amino-5-oxopentanoate (R02272, EC 5.4.3.8). Catalysed by glutamate-1-semialdehyde 2,1-aminomutase: hemL (ECS88_0165).
Step 4: 5-Aminolevulinate <=> Porphobilinogen. 2 5-Aminolevulinate <=> Porphobilinogen + 2 H2O (R00036, EC 4.2.1.24). Catalysed by porphobilinogen synthase: hemB (ECS88_0366).
Step 5: Porphobilinogen <=> Hydroxymethylbilane. 4 Porphobilinogen + H2O <=> Hydroxymethylbilane + 4 Ammonia (R00084, EC 2.5.1.61). Catalysed by hydroxymethylbilane synthase: hemC (ECS88_4227).
Step 6: Hydroxymethylbilane <=> Uroporphyrinogen III. Hydroxymethylbilane <=> Uroporphyrinogen III + H2O (R03165, EC 4.2.1.75). Catalysed by uroporphyrinogen-III synthase: hemD (ECS88_4226).
Step 7: Uroporphyrinogen III <=> Coproporphyrinogen III. Uroporphyrinogen III <=> Coproporphyrinogen III + 4 CO2 (R03197, EC 4.1.1.37). Catalysed by uroporphyrinogen decarboxylase: hemE (ECS88_4458).
Step 8: Coproporphyrinogen III <=> Protoporphyrinogen IX. Coproporphyrinogen III + Oxygen <=> Protoporphyrinogen IX + 2 CO2 + 2 H2O (R03220, EC 1.3.3.3). Catalysed by coproporphyrinogen III oxidase: hemF (ECS88_2624). Alternatively: Coproporphyrinogen III + 2 S-Adenosyl-L-methionine <=> Protoporphyrinogen IX + 2 CO2 + 2 L-Methionine + 2 5'-Deoxyadenosine (R06895, EC 1.3.98.3). Catalysed by oxygen-independent coproporphyrinogen III oxidase: hemN (ECS88_4316).
Step 9: Protoporphyrinogen IX <=> Protoporphyrin. Protoporphyrinogen IX + 3 Quinone <=> Protoporphyrin + 3 Hydroquinone (R09489, EC 1.3.5.3). Catalysed by menaquinone-dependent protoporphyrinogen oxidase: hemG (ECS88_4298).
Step 10: Protoporphyrin <=> Heme. Protoporphyrin + Fe2+ <=> Heme + 2 H+ (R00310, EC 4.98.1.1). Catalysed by protoporphyrin/coproporphyrin ferrochelatase: hemH (ECS88_0472).

[Histidine biosynthesis, PRPP => histidine (module M00026, complete in this genome)]
Step 1: 5-Phospho-alpha-D-ribose 1-diphosphate <=> 1-(5-Phospho-D-ribosyl)-ATP. 1-(5-Phospho-D-ribosyl)-ATP + Diphosphate <=> ATP + 5-Phospho-alpha-D-ribose 1-diphosphate (R01071, EC 2.4.2.17). Catalysed by ATP phosphoribosyltransferase: hisG (ECS88_2118).
Step 2: 1-(5-Phospho-D-ribosyl)-ATP <=> Phosphoribosyl-AMP. 1-(5-Phospho-D-ribosyl)-ATP + H2O <=> Phosphoribosyl-AMP + Diphosphate (R04035, EC 3.6.1.31). Catalysed by phosphoribosyl-AMP cyclohydrolase / phosphoribosyl-ATP pyrophosphohydrolase: hisI (ECS88_2125).
Step 3: Phosphoribosyl-AMP <=> 5-(5-Phospho-D-ribosylaminoformimino)-1-(5-phosphoribosyl)-imidazole-4-carboxamide. Phosphoribosyl-AMP + H2O <=> 5-(5-Phospho-D-ribosylaminoformimino)-1-(5-phosphoribosyl)-imidazole-4-carboxamide (R04037, EC 3.5.4.19). Catalysed by phosphoribosyl-AMP cyclohydrolase / phosphoribosyl-ATP pyrophosphohydrolase: hisI.
Step 4: 5-(5-Phospho-D-ribosylaminoformimino)-1-(5-phosphoribosyl)-imidazole-4-carboxamide <=> N-(5'-Phospho-D-1'-ribulosylformimino)-5-amino-1-(5''-phospho-D-ribosyl)-4-imidazolecarboxamide (R04640, EC 5.3.1.16). Catalysed by phosphoribosylformimino-5-aminoimidazole carboxamide ribotide isomerase: hisA (ECS88_2123).
Step 5: N-(5'-Phospho-D-1'-ribulosylformimino)-5-amino-1-(5''-phospho-D-ribosyl)-4-imidazolecarboxamide <=> D-erythro-1-(Imidazol-4-yl)glycerol 3-phosphate. N-(5'-Phospho-D-1'-ribulosylformimino)-5-amino-1-(5''-phospho-D-ribosyl)-4-imidazolecarboxamide + L-Glutamine <=> D-erythro-1-(Imidazol-4-yl)glycerol 3-phosphate + 1-(5'-Phosphoribosyl)-5-amino-4-imidazolecarboxamide + L-Glutamate (R04558, EC 4.3.2.10). Catalysed by imidazole glycerol-phosphate synthase subunit HisF: hisF (ECS88_2124); imidazole glycerol-phosphate synthase subunit HisH: hisH (ECS88_2122).
Step 6: D-erythro-1-(Imidazol-4-yl)glycerol 3-phosphate <=> 3-(Imidazol-4-yl)-2-oxopropyl phosphate. D-erythro-1-(Imidazol-4-yl)glycerol 3-phosphate <=> 3-(Imidazol-4-yl)-2-oxopropyl phosphate + H2O (R03457, EC 4.2.1.19). Catalysed by imidazoleglycerol-phosphate dehydratase / histidinol-phosphatase: hisB (ECS88_2121).
Step 7: 3-(Imidazol-4-yl)-2-oxopropyl phosphate <=> L-Histidinol phosphate. L-Histidinol phosphate + 2-Oxoglutarate <=> 3-(Imidazol-4-yl)-2-oxopropyl phosphate + L-Glutamate (R03243, EC 2.6.1.9). Catalysed by histidinol-phosphate aminotransferase: hisC (ECS88_2120).
Step 8: L-Histidinol phosphate <=> L-Histidinol. L-Histidinol phosphate + H2O <=> L-Histidinol + Orthophosphate (R03013, EC 3.1.3.15). Catalysed by imidazoleglycerol-phosphate dehydratase / histidinol-phosphatase: hisB.
Step 9: L-Histidinol <=> L-Histidinal. L-Histidinol + NAD+ <=> L-Histidinal + NADH + H+ (R03012, EC 1.1.1.23). Catalysed by histidinol dehydrogenase: hisD (ECS88_2119).
Step 10: L-Histidinal <=> L-Histidine. L-Histidinal + H2O + NAD+ <=> L-Histidine + NADH + H+ (R01163, EC 1.1.1.23). Catalysed by histidinol dehydrogenase: hisD.

[KDO2-lipid A biosynthesis, Raetz pathway, LpxL-LpxM type (module M00060, complete in this genome)]
Step 1: UDP-N-acetyl-alpha-D-glucosamine <=> UDP-3-O-(3-hydroxytetradecanoyl)-N-acetylglucosamine. (3R)-3-Hydroxytetradecanoyl-[acyl-carrier protein] + UDP-N-acetyl-alpha-D-glucosamine <=> Acyl-carrier protein + UDP-3-O-(3-hydroxytetradecanoyl)-N-acetylglucosamine (R04567, EC 2.3.1.129). Catalysed by UDP-N-acetylglucosamine acyltransferase: lpxA (ECS88_0192).
Step 2: UDP-3-O-(3-hydroxytetradecanoyl)-N-acetylglucosamine <=> UDP-3-O-(3-hydroxytetradecanoyl)-D-glucosamine. UDP-3-O-(3-hydroxytetradecanoyl)-N-acetylglucosamine + H2O <=> UDP-3-O-(3-hydroxytetradecanoyl)-D-glucosamine + Acetate (R04587, EC 3.5.1.108). Catalysed by UDP-3-O-[3-hydroxymyristoyl] N-acetylglucosamine deacetylase: lpxC (ECS88_0100).
Step 3: UDP-3-O-(3-hydroxytetradecanoyl)-D-glucosamine <=> UDP-2,3-bis(3-hydroxytetradecanoyl)glucosamine. UDP-3-O-(3-hydroxytetradecanoyl)-D-glucosamine + (3R)-3-Hydroxytetradecanoyl-[acyl-carrier protein] <=> UDP-2,3-bis(3-hydroxytetradecanoyl)glucosamine + Acyl-carrier protein (R04550, EC 2.3.1.191). Catalysed by UDP-3-O-[3-hydroxymyristoyl] glucosamine N-acyltransferase: lpxD (ECS88_0190).
Step 4: UDP-2,3-bis(3-hydroxytetradecanoyl)glucosamine <=> Lipid X. UDP-2,3-bis(3-hydroxytetradecanoyl)glucosamine + H2O <=> UMP + Lipid X (R04549, EC 3.6.1.54). Catalysed by UDP-2,3-diacylglucosamine hydrolase: lpxH (ECS88_0524).
Step 5: UDP-2,3-bis(3-hydroxytetradecanoyl)glucosamine + Lipid X <=> Lipid A disaccharide. UDP-2,3-bis(3-hydroxytetradecanoyl)glucosamine + Lipid X <=> UDP + Lipid A disaccharide (R04606, EC 2.4.1.182). Catalysed by lipid-A-disaccharide synthase: lpxB (ECS88_0193).
Step 6: Lipid A disaccharide <=> 2,3,2'3'-Tetrakis(3-hydroxytetradecanoyl)-D-glucosaminyl-1,6-beta-D-glucosamine 1,4'-bisphosphate. ATP + Lipid A disaccharide <=> ADP + 2,3,2'3'-Tetrakis(3-hydroxytetradecanoyl)-D-glucosaminyl-1,6-beta-D-glucosamine 1,4'-bisphosphate (R04657, EC 2.7.1.130). Catalysed by tetraacyldisaccharide 4'-kinase: lpxK (ECS88_0943).
Step 7: 2,3,2'3'-Tetrakis(3-hydroxytetradecanoyl)-D-glucosaminyl-1,6-beta-D-glucosamine 1,4'-bisphosphate <=> 3-Deoxy-D-manno-octulosonyl-lipid IV(A). 2,3,2'3'-Tetrakis(3-hydroxytetradecanoyl)-D-glucosaminyl-1,6-beta-D-glucosamine 1,4'-bisphosphate + CMP-3-deoxy-D-manno-octulosonate <=> 3-Deoxy-D-manno-octulosonyl-lipid IV(A) + CMP (R04658, EC 2.4.99.12). Catalysed by 3-deoxy-D-manno-octulosonic-acid transferase: kdtA (ECS88_4047).
Step 8: 3-Deoxy-D-manno-octulosonyl-lipid IV(A) <=> KDO2-lipid IVA. 3-Deoxy-D-manno-octulosonyl-lipid IV(A) + CMP-3-deoxy-D-manno-octulosonate <=> KDO2-lipid IVA + CMP (R05074, EC 2.4.99.13). Catalysed by 3-deoxy-D-manno-octulosonic-acid transferase: kdtA.
Step 9: KDO2-lipid IVA <=> Lauroyl-KDO2-lipid IV(A). Dodecanoyl-[acyl-carrier protein] + KDO2-lipid IVA <=> Lauroyl-KDO2-lipid IV(A) + Acyl-carrier protein (R05146, EC 2.3.1.241). Catalysed by Kdo2-lipid IVA lauroyltransferase/acyltransferase: lpxL (ECS88_1068).
Step 10: Lauroyl-KDO2-lipid IV(A) <=> KDO2-lipid A. Tetradecanoyl-[acp] + Lauroyl-KDO2-lipid IV(A) <=> KDO2-lipid A + Acyl-carrier protein (R05075, EC 2.3.1.243). Catalysed by lauroyl-Kdo2-lipid IVA myristoyltransferase: lpxM (ECS88_1912).

[Glycolysis (Embden-Meyerhof pathway), glucose => pyruvate (module M00001, complete in this genome)]
Step 1: alpha-D-Glucose <=> alpha-D-Glucose 6-phosphate. ATP + alpha-D-Glucose <=> ADP + alpha-D-Glucose 6-phosphate (R01786, EC 2.7.1.2). Catalysed by glucokinase: glk (ECS88_2583).
Step 2: alpha-D-Glucose 6-phosphate <=> D-Fructose 6-phosphate. Reaction R13199 (pgi), as in step 9 of module M00004.
Step 3: D-Fructose 6-phosphate <=> D-Fructose 1,6-bisphosphate. ATP + D-Fructose 6-phosphate <=> ADP + D-Fructose 1,6-bisphosphate (R00756, EC 2.7.1.11). Catalysed by 6-phosphofructokinase 1: pfkA (ECS88_4366); 6-phosphofructokinase 2: pfkB (ECS88_1775).
Step 4: D-Fructose 1,6-bisphosphate <=> Glycerone phosphate + D-Glyceraldehyde 3-phosphate (R01068, EC 4.1.2.13). Catalysed by fructose-bisphosphate aldolase, class II: fbaA (ECS88_3201), ECS88_4074, ECS88_4075; fructose-bisphosphate aldolase, class I: fbaB (ECS88_2239).
Step 5: Glycerone phosphate <=> D-Glyceraldehyde 3-phosphate. D-Glyceraldehyde 3-phosphate <=> Glycerone phosphate (R01015, EC 5.3.1.1). Catalysed by triosephosphate isomerase (TIM): tpiA (ECS88_4369).
Step 6: D-Glyceraldehyde 3-phosphate <=> 3-Phospho-D-glyceroyl phosphate. D-Glyceraldehyde 3-phosphate + Orthophosphate + NAD+ <=> 3-Phospho-D-glyceroyl phosphate + NADH + H+ (R01061, EC 1.2.1.12). Catalysed by glyceraldehyde 3-phosphate dehydrogenase (phosphorylating): gapC (ECS88_1512), gapA (ECS88_1832).
Step 7: 3-Phospho-D-glyceroyl phosphate <=> 3-Phospho-D-glycerate. ATP + 3-Phospho-D-glycerate <=> ADP + 3-Phospho-D-glyceroyl phosphate (R01512, EC 2.7.2.3). Catalysed by phosphoglycerate kinase: pgk (ECS88_3202).
Step 8: 3-Phospho-D-glycerate <=> 2-Phospho-D-glycerate. 2-Phospho-D-glycerate <=> 3-Phospho-D-glycerate (R01518, EC 5.4.2.11, 5.4.2.12). Catalysed by 2,3-bisphosphoglycerate-dependent phosphoglycerate mutase: gpmA (ECS88_0771); 2,3-bisphosphoglycerate-independent phosphoglycerate mutase: gpmI (ECS88_4029); 2,3-bisphosphoglycerate-dependent phosphoglycerate mutase: ytjC (ECS88_5078).
Step 9: 2-Phospho-D-glycerate <=> Phosphoenolpyruvate. 2-Phospho-D-glycerate <=> Phosphoenolpyruvate + H2O (R00658, EC 4.2.1.11). Catalysed by enolase 1/2/3: eno (ECS88_3047).
Step 10: Phosphoenolpyruvate <=> Pyruvate. ATP + Pyruvate <=> ADP + Phosphoenolpyruvate (R00200, EC 2.7.1.40). Catalysed by pyruvate kinase: pykF (ECS88_1726), pykA (ECS88_1911).

[Lysine biosynthesis, succinyl-DAP pathway, aspartate => lysine (module M00016, complete in this genome)]
Step 1: L-Aspartate <=> 4-Phospho-L-aspartate. ATP + L-Aspartate <=> ADP + 4-Phospho-L-aspartate (R00480, EC 2.7.2.4). Catalysed by aspartate kinase: lysC (ECS88_4497); bifunctional aspartokinase / homoserine dehydrogenase 1: thrA (ECS88_0002); bifunctional aspartokinase / homoserine dehydrogenase 2: metL (ECS88_4391).
Step 2: 4-Phospho-L-aspartate <=> L-Aspartate 4-semialdehyde. L-Aspartate 4-semialdehyde + Orthophosphate + NADP+ <=> 4-Phospho-L-aspartate + NADPH + H+ (R02291, EC 1.2.1.11). Catalysed by aspartate-semialdehyde dehydrogenase: asd (ECS88_3831).
Step 3: L-Aspartate 4-semialdehyde <=> (2S,4S)-4-Hydroxy-2,3,4,5-tetrahydrodipicolinate. L-Aspartate 4-semialdehyde + Pyruvate <=> (2S,4S)-4-Hydroxy-2,3,4,5-tetrahydrodipicolinate + H2O (R10147, EC 4.3.3.7). Catalysed by 4-hydroxy-tetrahydrodipicolinate synthase: dapA (ECS88_0711), dapA (ECS88_2660), ECS88_3863.
Step 4: (2S,4S)-4-Hydroxy-2,3,4,5-tetrahydrodipicolinate <=> 2,3,4,5-Tetrahydrodipicolinate. 2,3,4,5-Tetrahydrodipicolinate + NAD+ + H2O <=> (2S,4S)-4-Hydroxy-2,3,4,5-tetrahydrodipicolinate + NADH + H+ (R04198, EC 1.17.1.8). Catalysed by 4-hydroxy-tetrahydrodipicolinate reductase: dapB (ECS88_0031). Alternatively: 2,3,4,5-Tetrahydrodipicolinate + NADP+ + H2O <=> (2S,4S)-4-Hydroxy-2,3,4,5-tetrahydrodipicolinate + NADPH + H+ (R04199, EC 1.17.1.8). Catalysed by 4-hydroxy-tetrahydrodipicolinate reductase: dapB.
Step 5: 2,3,4,5-Tetrahydrodipicolinate <=> N-Succinyl-2-L-amino-6-oxoheptanedioate. Succinyl-CoA + 2,3,4,5-Tetrahydrodipicolinate + H2O <=> CoA + N-Succinyl-2-L-amino-6-oxoheptanedioate (R04365, EC 2.3.1.117). Catalysed by 2,3,4,5-tetrahydropyridine-2,6-dicarboxylate N-succinyltransferase: dapD (ECS88_0175).
Step 6: N-Succinyl-2-L-amino-6-oxoheptanedioate <=> N-Succinyl-LL-2,6-diaminoheptanedioate. N-Succinyl-LL-2,6-diaminoheptanedioate + 2-Oxoglutarate <=> N-Succinyl-2-L-amino-6-oxoheptanedioate + L-Glutamate (R04475, EC 2.6.1.17). Catalysed by acetylornithine/N-succinyldiaminopimelate aminotransferase: argD (ECS88_3750).
Step 7: N-Succinyl-LL-2,6-diaminoheptanedioate <=> LL-2,6-Diaminoheptanedioate. N-Succinyl-LL-2,6-diaminoheptanedioate + H2O <=> Succinate + LL-2,6-Diaminoheptanedioate (R02734, EC 3.5.1.18). Catalysed by succinyl-diaminopimelate desuccinylase: dapE (ECS88_2652).
Step 8: LL-2,6-Diaminoheptanedioate <=> meso-2,6-Diaminoheptanedioate (R02735, EC 5.1.1.7). Catalysed by diaminopimelate epimerase: dapF (ECS88_4235).
Step 9: meso-2,6-Diaminoheptanedioate <=> L-Lysine. meso-2,6-Diaminoheptanedioate <=> L-Lysine + CO2 (R00451, EC 4.1.1.20). Catalysed by diaminopimelate decarboxylase: lysA (ECS88_3135).

[Methionine biosynthesis, aspartate => homoserine => methionine (module M00017, complete in this genome)]
Step 1: L-Aspartate <=> 4-Phospho-L-aspartate. Reaction R00480 (lysC, thrA, metL), as in step 1 of module M00016.
Step 2: 4-Phospho-L-aspartate <=> L-Aspartate 4-semialdehyde. Reaction R02291 (asd), as in step 2 of module M00016.
Step 3: L-Aspartate 4-semialdehyde <=> L-Homoserine. L-Homoserine + NAD+ <=> L-Aspartate 4-semialdehyde + NADH + H+ (R01773, EC 1.1.1.3). Catalysed by bifunctional aspartokinase / homoserine dehydrogenase 1: thrA; bifunctional aspartokinase / homoserine dehydrogenase 2: metL. Alternatively: L-Homoserine + NADP+ <=> L-Aspartate 4-semialdehyde + NADPH + H+ (R01775, EC 1.1.1.3). Catalysed by bifunctional aspartokinase / homoserine dehydrogenase 1: thrA; bifunctional aspartokinase / homoserine dehydrogenase 2: metL.
Step 4: L-Homoserine <=> O-Succinyl-L-homoserine. Succinyl-CoA + L-Homoserine <=> CoA + O-Succinyl-L-homoserine (R01777, EC 2.3.1.46). Catalysed by homoserine O-succinyltransferase/O-acetyltransferase: metA (ECS88_4478).
Step 5: O-Succinyl-L-homoserine <=> L-Cystathionine. O-Succinyl-L-homoserine + L-Cysteine <=> L-Cystathionine + Succinate (R03260, EC 2.5.1.48). Catalysed by cystathionine gamma-synthase: metB (ECS88_4390).
Step 6: From the product of step 3: L-Homoserine <=> O-Phospho-L-homoserine. ATP + L-Homoserine <=> ADP + O-Phospho-L-homoserine (R01771, EC 2.7.1.39). Catalysed by homoserine kinase: thrB (ECS88_0003).
Step 7: O-Phospho-L-homoserine <=> L-Cystathionine. Reaction R13363. No gene is listed for this step.
Step 8: L-Cystathionine <=> L-Homocysteine. L-Cystathionine + H2O <=> L-Homocysteine + Ammonia + Pyruvate (R01286, EC 4.4.1.13). Catalysed by cysteine-S-conjugate beta-lyase: metC (ECS88_3388); cysteine-S-conjugate beta-lyase: malY (ECS88_1669), ECS88_3109.
Step 9: L-Homocysteine <=> L-Methionine. 5-Methyltetrahydrofolate + L-Homocysteine <=> Tetrahydrofolate + L-Methionine (R00946, EC 2.1.1.13). Catalysed by 5-methyltetrahydrofolate--homocysteine methyltransferase: metH (ECS88_4483). Alternatively: 5-Methyltetrahydropteroyltri-L-glutamate + L-Homocysteine <=> Tetrahydropteroyltri-L-glutamate + L-Methionine (R04405, EC 2.1.1.14). Catalysed by 5-methyltetrahydropteroyltriglutamate--homocysteine methyltransferase: metE (ECS88_4257).

[Pimeloyl-ACP biosynthesis, BioC-BioH pathway, malonyl-ACP => pimeloyl-ACP (module M00572, complete in this genome)]
Step 1: Malonyl-[acyl-carrier protein] <=> Malonyl-[acp] methyl ester. S-Adenosyl-L-methionine + Malonyl-[acyl-carrier protein] <=> S-Adenosyl-L-homocysteine + Malonyl-[acp] methyl ester (R09543, EC 2.1.1.197). Catalysed by malonyl-CoA O-methyltransferase: bioC (ECS88_0794).
Step 2: Malonyl-[acp] methyl ester <=> 3-Ketoglutaryl-[acp] methyl ester. Malonyl-[acp] methyl ester + Malonyl-[acyl-carrier protein] <=> 3-Ketoglutaryl-[acp] methyl ester + CO2 + Acyl-carrier protein (R10115, EC 2.3.1.179, 2.3.1.41). Catalysed by 3-oxoacyl-[acyl-carrier-protein] synthase I: fabB; 3-oxoacyl-[acyl-carrier-protein] synthase II: fabF.
Step 3: 3-Ketoglutaryl-[acp] methyl ester <=> 3-Hydroxyglutaryl-[acp] methyl ester. 3-Ketoglutaryl-[acp] methyl ester + NADPH + H+ <=> 3-Hydroxyglutaryl-[acp] methyl ester + NADP+ (R10116, EC 1.1.1.100). Catalysed by 3-oxoacyl-[acyl-carrier protein] reductase: fabG, ECS88_4798.
Step 4: 3-Hydroxyglutaryl-[acp] methyl ester <=> Enoylglutaryl-[acp] methyl ester. 3-Hydroxyglutaryl-[acp] methyl ester <=> Enoylglutaryl-[acp] methyl ester + H2O (R10117, EC 4.2.1.59). Catalysed by 3-hydroxyacyl-[acyl-carrier-protein] dehydratase: fabZ.
Step 5: Enoylglutaryl-[acp] methyl ester <=> Glutaryl-[acp] methyl ester. Enoylglutaryl-[acp] methyl ester + NADPH + H+ <=> Glutaryl-[acp] methyl ester + NADP+ (R10118, EC 1.3.1.10). Catalysed by enoyl-[acyl-carrier protein] reductase I: fabI.
Step 6: Glutaryl-[acp] methyl ester <=> 3-Ketopimeloyl-[acp] methyl ester. Glutaryl-[acp] methyl ester + Malonyl-[acyl-carrier protein] <=> 3-Ketopimeloyl-[acp] methyl ester + CO2 + Acyl-carrier protein (R10119, EC 2.3.1.179, 2.3.1.41). Catalysed by 3-oxoacyl-[acyl-carrier-protein] synthase I: fabB; 3-oxoacyl-[acyl-carrier-protein] synthase II: fabF.
Step 7: 3-Ketopimeloyl-[acp] methyl ester <=> 3-Hydroxypimeloyl-[acp] methyl ester. 3-Ketopimeloyl-[acp] methyl ester + NADPH + H+ <=> 3-Hydroxypimeloyl-[acp] methyl ester + NADP+ (R10120, EC 1.1.1.100). Catalysed by 3-oxoacyl-[acyl-carrier protein] reductase: fabG, ECS88_4798.
Step 8: 3-Hydroxypimeloyl-[acp] methyl ester <=> Enoylpimeloyl-[acp] methyl ester. 3-Hydroxypimeloyl-[acp] methyl ester <=> Enoylpimeloyl-[acp] methyl ester + H2O (R10121, EC 4.2.1.59). Catalysed by 3-hydroxyacyl-[acyl-carrier-protein] dehydratase: fabZ.
Step 9: Enoylpimeloyl-[acp] methyl ester <=> Pimeloyl-[acyl-carrier protein] methyl ester. Enoylpimeloyl-[acp] methyl ester + NADPH + H+ <=> Pimeloyl-[acyl-carrier protein] methyl ester + NADP+ (R10122, EC 1.3.1.10). Catalysed by enoyl-[acyl-carrier protein] reductase I: fabI.
Step 10: Pimeloyl-[acyl-carrier protein] methyl ester <=> Pimeloyl-[acyl-carrier protein]. Pimeloyl-[acyl-carrier protein] methyl ester + H2O <=> Pimeloyl-[acyl-carrier protein] + Methanol (R09725, EC 3.1.1.85). Catalysed by pimeloyl-[acyl-carrier protein] methyl ester esterase: bioH (ECS88_3799).

[Riboflavin biosynthesis, plants and bacteria, GTP => riboflavin/FMN/FAD (module M00125, complete in this genome)]
Step 1: GTP <=> 2,5-Diamino-6-(5-phospho-D-ribosylamino)pyrimidin-4(3H)-one. GTP + 4 H2O <=> Formate + 2,5-Diamino-6-(5-phospho-D-ribosylamino)pyrimidin-4(3H)-one + 2 Orthophosphate (R00425, EC 3.5.4.25). Catalysed by GTP cyclohydrolase II: ribA (ECS88_1417).
Step 2: 2,5-Diamino-6-(5-phospho-D-ribosylamino)pyrimidin-4(3H)-one <=> 5-Amino-6-(5'-phosphoribosylamino)uracil. 2,5-Diamino-6-(5-phospho-D-ribosylamino)pyrimidin-4(3H)-one + H2O <=> 5-Amino-6-(5'-phosphoribosylamino)uracil + Ammonia (R03459, EC 3.5.4.26). Catalysed by diaminohydroxyphosphoribosylaminopyrimidine deaminase / 5-amino-6-(5-phosphoribosylamino)uracil reductase: ribD (ECS88_0409).
Step 3: 5-Amino-6-(5'-phosphoribosylamino)uracil <=> 5-Amino-6-(5'-phospho-D-ribitylamino)uracil. 5-Amino-6-(5'-phospho-D-ribitylamino)uracil + NADP+ <=> 5-Amino-6-(5'-phosphoribosylamino)uracil + NADPH + H+ (R03458, EC 1.1.1.193). Catalysed by diaminohydroxyphosphoribosylaminopyrimidine deaminase / 5-amino-6-(5-phosphoribosylamino)uracil reductase: ribD.
Step 4: 5-Amino-6-(5'-phospho-D-ribitylamino)uracil <=> 5-Amino-6-(1-D-ribitylamino)uracil. 5-Amino-6-(5'-phospho-D-ribitylamino)uracil + H2O <=> 5-Amino-6-(1-D-ribitylamino)uracil + Orthophosphate (R07280, EC 3.1.3.104). Catalysed by FMN hydrolase / 5-amino-6-(5-phospho-D-ribitylamino)uracil phosphatase: ybjI (ECS88_0861); FMN hydrolase / 5-amino-6-(5-phospho-D-ribitylamino)uracil phosphatase: yigB (ECS88_4238).
Step 5: New starting compound: D-Ribulose 5-phosphate <=> L-3,4-Dihydroxybutan-2-one 4-phosphate. D-Ribulose 5-phosphate <=> L-3,4-Dihydroxybutan-2-one 4-phosphate + Formate (R07281, EC 4.1.99.12). Catalysed by 3,4-dihydroxy 2-butanone 4-phosphate synthase: ribB (ECS88_3444).
Step 6: 5-Amino-6-(1-D-ribitylamino)uracil + L-3,4-Dihydroxybutan-2-one 4-phosphate <=> 6,7-Dimethyl-8-(D-ribityl)lumazine. 5-Amino-6-(1-D-ribitylamino)uracil + L-3,4-Dihydroxybutan-2-one 4-phosphate <=> 6,7-Dimethyl-8-(D-ribityl)lumazine + 2 H2O + Orthophosphate (R04457, EC 2.5.1.78). Catalysed by 6,7-dimethyl-8-ribityllumazine synthase: ribE (ECS88_0410).
Step 7: 6,7-Dimethyl-8-(D-ribityl)lumazine <=> Riboflavin. 2 6,7-Dimethyl-8-(D-ribityl)lumazine <=> Riboflavin + 5-Amino-6-(1-D-ribitylamino)uracil (R00066, EC 2.5.1.9). Catalysed by riboflavin synthase: ribC (ECS88_1711).
Step 8: Riboflavin <=> FMN. ATP + Riboflavin <=> ADP + FMN (R00549, EC 2.7.1.26). Catalysed by riboflavin kinase / FMN adenylyltransferase: ribF (ECS88_0024).
Step 9: FMN <=> FAD. ATP + FMN <=> Diphosphate + FAD (R00161, EC 2.7.7.2). Catalysed by riboflavin kinase / FMN adenylyltransferase: ribF.

[Menaquinone biosynthesis, chorismate (+ polyprenyl-PP) => menaquinol (module M00116, complete in this genome)]
Step 1: Chorismate <=> Isochorismate (R01717, EC 5.4.4.2). Catalysed by isochorismate synthase: entC (ECS88_0632); menaquinone-specific isochorismate synthase: menF (ECS88_2416).
